Organism: Bos taurus
Category: Metabolic

Description
A triglyceride (TG, triacylglycerol, TAG, or triacylglyceride) is an ester derived from glycerol and three fatty acids. Triglycerides are the main constituents of body fat in humans and other animals, as well as vegetable fat. They are also present in the blood to enable the bidirectional transference of adipose fat and blood glucose from the liver, and are a major component of human skin oils (Wikipedia). De novo biosynthesis of triglycerides is also known as the phosphatidic acid pathway, and it is mainly associated with the liver and adipose tissue. All membrane-localized enzymes are coloured dark green in the image. First, dihydroxyacetone phosphate (or glycerone phosphate) from glycolysis is used by the cytosolic enzyme glycerol-3-phosphate dehydrogenase [NAD(+)] to synthesize sn-glycerol 3-phosphate. Second, the mitochondrial outer membrane enzyme glycerol-3-phosphate acyltransferase esterifies an acyl-group to the sn-1 position of sn-glycerol 3-phosphate to form 1-acyl-sn-glycerol 3-phosphate (lysophosphatidic acid or LPA). The next three steps are localized to the endoplasmic reticulum membrane. The enzyme 1-acyl-sn-glycerol-3-phosphate acyltransferase converts LPA into phosphatidic acid (1,2-diacyl-sn-glycerol 3-phosphate) by esterifying an acyl-group to the sn-2 position of the glycerol backbone. Next, magnesium-dependent phosphatidate phosphatase catalyzes the conversion of phosphatidic acid into diacylglycerol. Last, the enzyme diacylglycerol O-acyltransferase synthesizes triacylglycerol from diacylglycerol and a fatty acyl-CoA.

Proteins
Glycerol-3-phosphate dehydrogenase [NAD(+)], cytoplasmic (GPD1, Q5EA88); Dihydroxyacetone phosphate acyltransferase (GNPAT, A4IF87); Lipin 1 (LPIN1, E1BPE8); Diacylglycerol O-acyltransferase 1 (DGAT1, Q8MK44); 1-acyl-sn-glycerol-3-phosphate acyltransferase alpha (AGPAT1, Q95JH2)

Metabolites
Coenzyme A; DG(19:0/21:0/0:0); Dihydroxyacetone phosphate; Glycerol 3-phosphate; Heneicosanoyl-CoA; Hydrogen Ion; Isoheptadecanoyl-CoA; LPA(19:0/0:0); NAD; NADH; Nonadecanoyl-CoA; PA(19:0/21:0); Phosphate; TG(19:0/21:0/i-17:0); Water

Steps
1. NADH + Dihydroxyacetone phosphate + Hydrogen Ion => NAD + Glycerol 3-phosphate; enzyme: Glycerol-3-phosphate dehydrogenase [NAD(+)], cytoplasmic (GPD1)
2. Nonadecanoyl-CoA + Glycerol 3-phosphate => Coenzyme A + LPA(19:0/0:0); enzyme: Dihydroxyacetone phosphate acyltransferase (GNPAT)
3. Transport: LPA(19:0/0:0) [Mitochondrial Outer Membrane] => LPA(19:0/0:0) [Endoplasmic Reticulum Membrane]
4. Heneicosanoyl-CoA + LPA(19:0/0:0) => Coenzyme A + PA(19:0/21:0); enzyme: 1-acyl-sn-glycerol-3-phosphate acyltransferase alpha (AGPAT1)
5. Water + PA(19:0/21:0) => DG(19:0/21:0/0:0) + Phosphate; enzyme: Lipin 1 (LPIN1)
6. DG(19:0/21:0/0:0) + Isoheptadecanoyl-CoA => Coenzyme A + TG(19:0/21:0/i-17:0); enzyme: Diacylglycerol O-acyltransferase 1 (DGAT1)

Linked pathways
Glycolysis via Dihydroxyacetone phosphate

Pathway: De Novo Triacylglycerol Biosynthesis TG(19:0/21:0/i-17:0) (SMP0108944, PW109987)